reduced_model_S23 (LewisLabUCSD/iCHO3K): PYRIMIDINE METABOLISM
Organism: an organism or community that the file does not name
34 reactions and 33 genes.

- h2o + Uridine 5'-triphosphate -> H+ + diphosphate + ump c9h11n2o9p in the extracellular space. Nucleoside triphosphate pyrophosphorylase (utp) (EC 3.6.1.8, 3.6.1.9), encoded by Itpa.
- h2o + 2-deoxy-d-ribose 1-phosphate -> phosphate + deoxyribose c5h10o4 in the cytosol. 2-deoxy-D-ribose 1-phosphate phosphorylase, no gene assigned.
- 2 atp c10h12n5o13p3 + h2o + l-glutamine + bicarbonate -> 2 H+ + l-glutamate(1-) + phosphate + 2 adp c10h12n5o10p2 + carbamoyl phosphate in the cytosol. carbamoyl-phosphate synthase (glutamine-hydrolysing) (EC 6.3.5.5), encoded by Cad.
- l-aspartate(1-) + carbamoyl phosphate <-> H+ + phosphate + n-carbamoyl-l-aspartate in the cytosol. aspartate carbamoyltransferase (reversible), encoded by Cad.
- h2o + (s)-dihydroorotate; (s)-4,5-dihydroorotate <-> H+ + n-carbamoyl-l-aspartate in the cytosol. dihydroorotase (EC 3.5.2.3), encoded by Cad.
- atp c10h12n5o13p3 + h2o + l-glutamine + Uridine 5'-triphosphate -> 2 H+ + l-glutamate(1-) + phosphate + adp c10h12n5o10p2 + ctp c9h12n3o14p3 in the cytosol. CTP synthase (glutamine) (EC 6.3.4.2), encoded by Ctps2 or Ctps1.
- ubiquinone-10 [mitochondrion] + (s)-dihydroorotate; (s)-4,5-dihydroorotate [cytosol] -> ubiquinol-10 [mitochondrion] + orotate c5h3n2o4 [cytosol]. dihydoorotic acid dehydrogenase (quinone10), encoded by Dhodh.
- diphosphate + orotidine 5'-phosphate <-> 5-phospho-alpha-d-ribose 1-diphosphate + orotate c5h3n2o4 in the cytosol. orotate phosphoribosyltransferase (EC 2.4.2.10), encoded by Umps.
- 5-phospho-alpha-d-ribose 1-diphosphate + uracil -> diphosphate + ump c9h11n2o9p in the cytosol. Uracil Phosphoribosyltransferase, encoded by Uprt.
- h2o + ump c9h11n2o9p -> phosphate + uridine in the cytosol. 5'-nucleotidase (UMP) (EC 3.1.3.5), encoded by Nt5c3a or Nt5c or Nt5c2.
- atp c10h12n5o13p3 + uridine -> H+ + adp c10h12n5o10p2 + ump c9h11n2o9p in the cytosol. uridine kinase (ATP:Uridine) (EC 2.7.1.213, 2.7.1.48), encoded by Uck1 or Uck2 or Uckl1.
- gtp c10h12n5o14p3 + uridine -> H+ + gdp c10h12n5o11p2 + ump c9h11n2o9p in the cytosol. Uridine Kinase (EC 2.7.1.48), encoded by Uck1 or Uck2 or Uckl1.
- h2o + 5,6-dihydrouracil -> H+ + n-carbamoyl-beta-alanine in the cytosol. dihydropyrimidinase (5,6-dihydrouracil) (EC 3.5.2.2), encoded by Dpys or Dpysl3 or Dpysl2.
- 2 H+ + h2o + n-carbamoyl-beta-alanine -> ammonium + co2 + beta-alanine in the cytosol. b-ureidopropionase (EC 3.5.1.6), encoded by Upb1.
- h2o + 5,6-dihydrothymine -> H+ + 3-ureidoisobutyrate in the cytosol. dihydropyrimidinase (dihydrothymine) (EC 3.5.2.2), encoded by Dpys.
- 2 H+ + h2o + 3-ureidoisobutyrate -> ammonium + co2 + d-3-amino-isobutanoate in the cytosol. beta-ureidopropionase (D-3-amino-isobutanoate forming), encoded by Upb1.
- atp c10h12n5o13p3 + dtmp c10h13n2o8p -> adp c10h12n5o10p2 + dtdp c10h13n2o11p2 in the mitochondrion. dTMP kinase in mitochondria (EC 2.7.4.12, 2.7.4.13, 2.7.4.9), encoded by Dtymk.
- NADP+ + 5,6-dihydrouracil <-> H+ + NADPH + uracil in the cytosol. Dihydrouracil Dehydrogenase (NADP) (EC 1.3.1.2), encoded by Dpyd.
- NADP+ + 5,6-dihydrothymine <-> H+ + NADPH + thymine c5h6n2o2 in the cytosol. dihydrouracil dehydrogenase (NADP) (EC 1.3.1.2), encoded by Dpyd.
- h2o + dump c9h11n2o8p -> phosphate + deoxyuridine in the cytosol. 5'-nucleotidase (dUMP) (EC 3.1.3.5, 3.1.3.89), encoded by Nt5c3a or Nt5c3b or Nt5c or Nt5c2.
- h2o + ump c9h11n2o9p -> phosphate + uridine in the lysosome. 5'-nucleotidase (UMP), lysosome (EC 3.1.3.5), encoded by Acp2 or Acp3 or Acp6 or Acp5.
- h2o + DCMP -> phosphate + 2'-deoxycytidine in the lysosome. 5'-nucleotidase (dCMP), lysosomal (EC 3.1.3.5, 3.1.3.89), encoded by Acp2 or Acp3 or Acp6 or Acp5.
- h2o + cmp c9h12n3o8p -> phosphate + cytidine in the cytosol. 5'-nucleotidase (CMP) (EC 3.1.3.5, 3.1.3.91), encoded by Nt5c3a or Nt5c2 or Nt5c1a or Nt5c or Nt5e or Nt5c1b.
- h2o + dtmp c10h13n2o8p -> phosphate + thymidine c10h14n2o5 in the cytosol. 5'-nucleotidase (dTMP) (EC 3.1.3.35, 3.1.3.5, 3.1.3.89), encoded by Nt5c3a or Nt5c or Nt5c2 or Nt5c1a or Nt5e or Nt5c1b.
- h2o + dtmp c10h13n2o8p -> phosphate + thymidine c10h14n2o5 in the lysosome. 5'-nucleotidase (dTMP), lysosomal (EC 3.1.3.35, 3.1.3.5, 3.1.3.89), encoded by Acp2 or Acp3 or Acp6 or Acp5.
- H+ + orotidine 5'-phosphate -> co2 + ump c9h11n2o9p in the cytosol. orotidine-5'-phosphate decarboxylase (EC 4.1.1.23), encoded by Umps.
- h2o + dgtp c10h12n5o13p3 <-> H+ + diphosphate + dgmp c10h12n5o7p in the extracellular space. 2-Deoxyguanosine 5-triphosphate pyrophosphohydrolase Purine metabolism EC:3.6.1.19 (EC 3.6.1.-, 3.6.1.9), encoded by Itpa.
- 2-oxoglutarate + d-3-amino-isobutanoate <-> l-glutamate(1-) + 2-methyl-3-oxopropanoate in the mitochondrion. (R)-3-Amino-2-methylpropanoate:2-oxoglutarate aminotransferase EC:2.6.1.22, encoded by Abat.
- datp c10h12n5o12p3 + DTMP <-> dtdp c10h13n2o11p2 + dadp c10h12n5o9p2 in the nucleus. RE0452, no gene assigned.
- datp c10h12n5o12p3 + dtdp c10h13n2o11p2 <-> dttp c10h13n2o14p3 + dadp c10h12n5o9p2 in the nucleus. RE0453, encoded by LOC100765914 or LOC100765627.
- dgtp c10h12n5o13p3 + deoxyuridine -> H+ + dgdp c10h12n5o10p2 + dump c9h11n2o8p in the mitochondrion. RE1530, encoded by Tk2.
- H+ + phosphoenolpyruvate + dtdp c10h13n2o11p2 -> pyruvate + dttp c10h13n2o14p3 in the cytosol. RE2954, encoded by Pkm.
- atp c10h12n5o13p3 + deoxycytidine -> H+ + adp c10h12n5o10p2 + dcmp c9h12n3o7p in the cytosol. ATP:deoxycitidine 5-phosphotransferase Pyrimidine metabolism EC:2.7.1.74, encoded by Tk2.
- h2o + dcmp c9h12n3o7p -> phosphate + deoxycytidine in the cytosol. 5'-nucleotidase (dCMP) (EC 3.1.3.5, 3.1.3.89), encoded by Nt5c1b or Nt5c or Guca1a or Nt5c1a or Nt5c3a or Nt5e.